Pathway: Tyrosine metabolism - Rhodococcus sp. RCBS9
KEGG pathway rhrc00350
Organism: Rhodococcus sp. RCBS9 (Prokaryotes > Bacteria > Actinomycetota > Rhodococcus)
Genes are placed on KEGG's reference pathway by orthology. The organism may not use every step.
Only part of this genome's gene assignments is listed here.
Class: Metabolism > Amino acid metabolism

Reactions:
4-Fumarylacetoacetate => Acetoacetate + Fumarate. Acetoacetate + Fumarate <=> 4-Fumarylacetoacetate + H2O (R01364, EC 3.7.1.2). Catalysed by fumarylacetoacetase: fahA (P0M12_05685).
